Cardiolipin Biosynthesis CL(15:0/i-18:0/i-24:0/i-24:0) (SMP0636322)

Organism: Rattus norvegicus
Category: Metabolite Pathway / Metabolic
Propagated by homology from SMP0205439

Summary
Cardiolipin (CL) is an important component of the inner mitochondrial membrane where it constitutes about 20% of the total lipid composition. It is essential for the optimal function of numerous enzymes that are involved in mitochondrial energy metabolism (Wikipedia). Cardiolipin biosynthesis occurs mainly in the mitochondria, but there also exists an alternative synthesis route for CDP-diacylglycerol that takes place in the endoplasmic reticulum. This second route may supplement this pathway. All membrane-localized enzymes are coloured dark green in the image. First, dihydroxyacetone phosphate (or glycerone phosphate) from glycolysis is used by the cytosolic enzyme glycerol-3-phosphate dehydrogenase [NAD(+)] to synthesize sn-glycerol 3-phosphate. Second, the mitochondrial outer membrane enzyme glycerol-3-phosphate acyltransferase esterifies an acyl-group to the sn-1 position of sn-glycerol 3-phosphate to form 1-acyl-sn-glycerol 3-phosphate (lysophosphatidic acid or LPA). Third, the enzyme 1-acyl-sn-glycerol-3-phosphate acyltransferase converts LPA into phosphatidic acid (PA or 1,2-diacyl-sn-glycerol 3-phosphate) by esterifying an acyl-group to the sn-2 position of the glycerol backbone. PA is then transferred to the inner mitochondrial membrane to continue cardiolipin synthesis. Fourth, magnesium-dependent phosphatidate cytidylyltransferase catalyzes the conversion of PA into CDP-diacylglycerol. Fifth, CDP-diacylglycerol--glycerol-3-phosphate 3-phosphatidyltransferase synthesizes phosphatidylglycerophosphate (PGP). Sixth, phosphatidylglycerophosphatase and protein-tyrosine phosphatase dephosphorylates PGP to form phosphatidylglycerol (PG). Last, cardiolipin synthase catalyzes the synthesis of cardiolipin by transferring a phosphatidyl group from a second CDP-diacylglycerol to PG. It requires a divalent metal cation cofactor.

References
PMID 15057822, PMID 22673903, PMID 15489334, PMID 15632090